Puromycin biosynthesis in Janibacter terrae
Subsystem of 103817.8 (emmamglass/ProbioticsAndWomensHealth), a genome-scale metabolic model of Janibacter terrae. It holds 3 reactions and 2 genes.
The model file names no subsystems; reactions are grouped by the subsystem or pathway that their identifiers have in BiGG, VMH, KEGG or MetaCyc, so a group may be only a fragment of its pathway.

reaction | equation | compartment | EC | gene rule | PMID
rxn25582_c: R05677 | N-Acetylpuromycin + H2O <=> Puromycin + Acetate | cytosol | - | ag:CAA63158 | -
rxn03943_c: rxn03943 | N-Acetyl-N6,N6,O-tridemethylpuromycin-5'-phosphate + S-Adenosyl-L-methionine => N-Acetyl-N6,O-didemethylpuromycin-5'-phosphate + S-Adenosyl-homocysteine + H+ | cytosol | 2.-.-.- | ag:CAA63163 | -
rxn03944_c: rxn03944 | S-Adenosyl-L-methionine + N-Acetyl-N6,O-didemethylpuromycin-5'-phosphate <=> N-Acetyl-O-demethylpuromycin-5'-phosphate + S-Adenosyl-homocysteine + H+ | cytosol | 2.-.-.- | ag:CAA63163 | -